A KEGG organism pathway
Organism: Geobacillus thermocatenulatus (Prokaryotes > Bacteria > Bacilli > Geobacillus)
Genes are placed on KEGG's reference pathway by orthology. The organism may not use every step.

Reaction sequence 1
1) Nitrate => Nitrite. Nitrite + Acceptor + H2O <=> Nitrate + Reduced acceptor (R00798, EC 1.7.99.-). Catalysed by nitrate reductase / nitrite oxidoreductase, alpha subunit: GT3921_10370; nitrate reductase / nitrite oxidoreductase, beta subunit: GT3921_10365; assimilatory nitrate reductase catalytic subunit: GT3921_10190; nitrate reductase gamma subunit: GT3921_10355.
2) Nitrite => Ammonia. Ammonia + 3 NAD+ + 2 H2O <=> Nitrite + 3 NADH + 3 H+ (R00787, EC 1.7.1.4). Catalysed by nitrite reductase [NAD(P)H] small subunit: GT3921_10185; nitrite reductase [NAD(P)H] large subunit: GT3921_10180. Alternatively: Ammonia + 3 NADP+ + 2 H2O <=> Nitrite + 3 NADPH + 3 H+ (R00789, EC 1.7.1.4). Catalysed by nitrite reductase [NAD(P)H] small subunit: GT3921_10185; nitrite reductase [NAD(P)H] large subunit: GT3921_10180.

Reaction sequence 2 (genes listed for only part of it)
1) Nitrate => Nitrite. Reaction R00798 (GT3921_10370, GT3921_10365, GT3921_10190, GT3921_10355), as in step 1 of reaction sequence 1.
2) Nitrite => Nitric oxide. Nitric oxide + H2O + Ferricytochrome c <=> Nitrite + Ferrocytochrome c + H+ (R00783, EC 1.7.2.1). Catalysed by nitrite reductase (NO-forming): GT3921_15575. Alternatively: Nitric oxide + H2O + Oxidized azurin <=> Nitrite + Reduced azurin + H+ (R00785, EC 1.7.2.1). Catalysed by nitrite reductase (NO-forming): GT3921_15575.
3) Nitric oxide => Nitrous oxide. 2 Nitric oxide + 2 Ferrocytochrome c + 2 H+ <=> Nitrous oxide + 2 Ferricytochrome c + H2O (R00294, EC 1.7.2.5). Catalysed by nitric oxide reductase subunit B: GT3921_15660.
4) Nitrous oxide => Nitrogen. Reaction R02804. No gene is listed for this step.

Further reactions
  Nitrate => Nitrite. Nitrate + Hydroquinone <=> Nitrite + Quinone + H2O (R09497, EC 1.7.5.1). Catalysed by nitrate reductase / nitrite oxidoreductase, alpha subunit: GT3921_10370; nitrate reductase / nitrite oxidoreductase, beta subunit: GT3921_10365; nitrate reductase gamma subunit: GT3921_10355.

Name of this pathway: Nitrogen cycle - Geobacillus thermocatenulatus
KEGG pathway gtm01310
Class: Pathway map

Modules complete in this genome
  Assimilatory nitrate reduction, nitrate => ammonia (M00531)
